One subsystem of AGORA2 Escherichia coli 0 1288, a genome-scale metabolic model of Escherichia coli 0 1288, version 2.01: 19 reactions and 13 genes.

1. 8-amino-7-oxononanoate synthase, EC 2.3.1.47
   L-alanine + H+ + Pimeloyl-CoA ⇌ 8-Amino-7-oxononanoate + CO2 + CoA  (cytosol)
   MetaNetX MNXR733

2. adenosylmethionine-8-amino-7-oxononanoate transaminase, EC 2.6.1.62
   8-Amino-7-oxononanoate + S-Adenosyl-L-methionine ⇌ S-Adenosyl-4-methylthio-2-oxobutanoate + 7,8-Diaminononanoate  (cytosol)
   Genes: 1005442.3.2548.peg
   MetaNetX MNXR700

3. dethiobiotin synthase, EC 6.3.3.3
   ATP + CO2 + 7,8-Diaminononanoate → ADP + Dethiobiotin + 3 H+ + phosphate  (cytosol)
   Genes: 1005442.3.1612.peg or 1005442.3.2552.peg
   MetaNetX MNXR1455

4. Biotin synthase, EC 2.8.1.6
   S-Adenosyl-L-methionine + Dethiobiotin + Sulfur → Biotin + 5-Deoxyadenosine + H+ + L-methionine  (cytosol)
   Genes: 1005442.3.2549.peg
   MetaNetX MNXR81823

5. Biotin-amide amidohydrolase
   Biotin amide + H2O ⇌ Biotin + Ammonium  (cytosol)
   Genes: WP_001298964.1 or BC06_RS02430

6. Biotin sulfoxide reductase, EC 1.-.-.-
   d-biotin d-sulfoxide + H+ + NADH → Biotin + H2O + NAD+  (cytosol)
   Genes: BC06_RS04685 or WP_000013939.1
   MetaNetX MNXR26767

7. Biotin sulfoxide reductase, EC 1.-.-.-
   d-biotin d-sulfoxide + H+ + NADPH → Biotin + H2O + NADP+  (cytosol)
   Genes: WP_000013939.1 or BC06_RS04685
   MetaNetX MNXR26768

8. biotin-carboxyl-carrier-protein:carbon-dioxide ligase (ADP-forming)
   Holocarboxylase (biotin covalent bound to Lys residue of apoC) + ATP + Bicarbonate → ADP + Carboxybiotin-carboxyl-carrier protein + H+ + phosphate  (cytosol)
   Genes: (BC06_RS06300 and unknown gene and BC06_RS02370 and BC06_RS06305) or WP_000815522.1

9. Biotinidase (Biotin), EC 3.5.1.12
   Biocytin + H2O → Biotin + L-lysine  (cytosol)
   Genes: WP_001298964.1 or BC06_RS02430
   MetaNetX MNXR96331

10. Malonyl-CoA methyltransferase BioC, EC 2.1.1.197
   S-Adenosyl-L-methionine + Malonyl-CoA → S-Adenosyl-L-homocysteine + Malonyl-CoA methyl ester  (cytosol)

11. Malonyl-CoA condensation catalyzed by FabH
   H+ + Malonyl-[acyl-carrier protein] + Malonyl-CoA methyl ester → 3-ketoglutaryl-ACP methyl ester + CO2 + CoA  (cytosol)

12. 3-ketoacyl-ACP-reductase (FabG)
   3-ketoglutaryl-ACP methyl ester + H+ + NADPH → 3-hydroxyglutaryl-ACP methyl ester + NADP+  (cytosol)

13. 3-hydroxyacyl-ACP-dehydratase (FabZ)
   3-hydroxyglutaryl-ACP methyl ester → Enoylglutaryl-ACP methyl ester + H2O  (cytosol)

14. Enoyl-ACP-reductase (FabI)
   Enoylglutaryl-ACP methyl ester + H+ + NADPH → Glutaryl-ACP methyl ester + NADP+  (cytosol)

15. Glutaryl-ACP condensation catalyzed by FabB or FabF
   Glutaryl-ACP methyl ester + H+ + Malonyl-[acyl-carrier protein] → 3-ketopimeloyl-ACP methyl ester + acyl carrier protein + CO2  (cytosol)

16. 3-ketoacyl-ACP-reductase (FabG)
   3-ketopimeloyl-ACP methyl ester + H+ + NADPH → 3-hydroxypimeloyl-ACP methyl ester + NADP+  (cytosol)

17. 3-hydroxyacyl-ACP-dehydratase (FabZ)
   3-hydroxypimeloyl-ACP methyl ester → Enoylpimeloyl-ACP methyl ester + H2O  (cytosol)

18. Enoyl-ACP-reductase (FabI)
   Enoylpimeloyl-ACP methyl ester + H+ + NADPH → NADP+ + Pimeloyl-ACP methyl ester  (cytosol)

19. Cleavage of ester from pimeloyl-ACP methyl ester (BioH), EC 3.1.1.85
   H2O + Pimeloyl-ACP methyl ester → H+ + methanol + Pimeloyl-ACP  (cytosol)
   Genes: 1005442.3.3602_4.peg

Subsystem: Biotin metabolism